# Vancomycin resistance - Nocardia farcinica NCTC11134
KEGG pathway nfr01502
Organism: Nocardia farcinica NCTC11134 (Prokaryotes > Bacteria > Actinomycetota > Nocardia)
Projected from a reference pathway through KEGG orthologs, so not all of it need apply to this organism.
Only part of this genome's gene assignments is listed here.
Class: Human Diseases > Drug resistance: antimicrobial

Interactions and regulation (reference wiring, genes placed by orthology):
  Key: -> activation, -| inhibition, => induced expression, =| repressed expression, --- binding, -+- dissociation, ..> indirect effect, -/- lost interaction, ... state change.
  Vancomycin is linked to baeS (relation type not given)
  baeS -> cusR (phosphorylation)
  cusR => ERS450000_00870 [vanY]

Genes:
  mraY (ERS450000_02350): Phospho-N-acetylmuramoyl-pentapeptide-transferase [K01000; EC 2.7.8.13]
  alr (ERS450000_03235): Alanine racemase [K01775; EC 5.1.1.1]
  ddl (ERS450000_05710): D-alanine--D-alanine ligase [K01921; EC 6.3.2.4]
  murF (ERS450000_02351): UDP-N-acetylmuramoyl-tripeptide--D-alanyl-D-alanine ligase [K01929; EC 6.3.2.10]
  murG (ERS450000_02347): UDP-N-acetylglucosamine--N-acetylmuramyl-(pentapeptide) pyrophosphoryl-undecaprenol N-acetylglucosamine transferase [K02563; EC 2.4.1.227]
  ERS450000_00870: D-alanyl-D-alanine carboxypeptidase [K07260; EC 3.4.17.14]
  baeS (ERS450000_03417): Signal transduction histidine-protein kinase BaeS [K18351; EC 2.7.13.3]
  cusR (ERS450000_03418): two-component system, OmpR family, response regulator VanR [K18352]
